Purine metabolism in Ligilactobacillus salivarius
Subsystem of Lactobacillus salivarius strain NCIMB8818 (Tjmoutinho/Lactobacillus), a genome-scale metabolic model of Ligilactobacillus salivarius. It holds 44 reactions and 34 genes.
The model file names no subsystems; reactions are grouped by the subsystem or pathway that their identifiers have in BiGG, VMH, KEGG or MetaCyc, so a group may be only a fragment of its pathway.

1. ATP phosphohydrolase (protein-secreting) (rxn00062_c), EC 3.6.1.15, 3.6.1.3, 3.6.1.5
   H2O + ATP -> ADP + Phosphate + H+  (cytosol)
   Genes: 1624__SBML_DOT.SBML_DOT__peg_._1138 or 1624__SBML_DOT.SBML_DOT__peg_._450

2. guanosine-3',5'-bis(diphosphate) 3'-diphosphohydrolase (rxn00242_c), EC 3.1.7.2
   H2O + Guanosine 3',5'-bis(diphosphate) -> PPi + GDP  (cytosol)
   Genes: 1624__SBML_DOT.SBML_DOT__peg_._1866

3. ATP:AMP phosphotransferase (rxn00097_c), EC 2.7.4.3
   ATP + AMP + H+ <-> 2 ADP  (cytosol)
   Genes: 1624__SBML_DOT.SBML_DOT__peg_._524

4. 2'-Deoxyguanosine 5'-triphosphate:oxydized-thioredoxin 2'-oxidoreductase (rxn05234_c), EC 1.17.4.2
   GTP + trdrd -> H2O + dGTP + trdox  (cytosol)
   Genes: 1624__SBML_DOT.SBML_DOT__peg_._384

5. ATP:dGDP phosphotransferase (rxn01353_c), EC 2.7.4.6
   ATP + dGDP <-> ADP + dGTP  (cytosol)
   Genes: 1624__SBML_DOT.SBML_DOT__peg_._973

6. ATP:deoxyguanosine 5'-phosphotransferase (rxn01444_c), EC 2.7.1.113
   ATP + Deoxyguanosine <-> ADP + H+ + dGMP  (cytosol)
   Genes: ((1624__SBML_DOT.SBML_DOT__peg_._1384 or 1624__SBML_DOT.SBML_DOT__peg_._1558) and (1624__SBML_DOT.SBML_DOT__peg_._1384 or 1624__SBML_DOT.SBML_DOT__peg_._1558)) or (1624__SBML_DOT.SBML_DOT__peg_._1384 or 1624__SBML_DOT.SBML_DOT__peg_._1558)

7. ATP:(d)GMP phosphotransferase (rxn01509_c), EC 2.7.4.12, 2.7.4.8
   ATP + H+ + dGMP <-> ADP + dGDP  (cytosol)
   Genes: 1624__SBML_DOT.SBML_DOT__peg_._1654 or 1624__SBML_DOT.SBML_DOT__peg_._1654

8. Adenosine ribohydrolase (rxn00927_c), EC 3.2.2.1, 3.2.2.7, 3.2.2.8
   H2O + Adenosine <-> D-Ribose + Adenine  (cytosol)
   Genes: 1624__SBML_DOT.SBML_DOT__peg_._1862

9. Xanthosine ribohydrolase (rxn01545_c), EC 3.2.2.1, 3.2.2.8
   H2O + Xanthosine <-> D-Ribose + XAN  (cytosol)
   Genes: 1624__SBML_DOT.SBML_DOT__peg_._1862

10. Inosine ribohydrolase (rxn01299_c), EC 3.2.2.1, 3.2.2.2, 3.2.2.8
   H2O + Inosine <-> D-Ribose + HYXN  (cytosol)
   Genes: 1624__SBML_DOT.SBML_DOT__peg_._1862

11. Guanosine ribohydrolase (rxn01226_c), EC 3.2.2.1, 3.2.2.8
   H2O + Guanosine <-> D-Ribose + Guanine  (cytosol)
   Genes: 1624__SBML_DOT.SBML_DOT__peg_._1862

12. GMP:diphosphate 5-phospho-alpha-D-ribosyltransferase (rxn00915_c), EC 2.4.2.22, 2.4.2.7, 2.4.2.8
   PRPP + Guanine -> PPi + H+ + GMP  (cytosol)
   Genes: 1624__SBML_DOT.SBML_DOT__peg_._424

13. inosine-5'-phosphate:NADP+ oxidoreductase (aminating) (rxn00837_c), EC 1.6.6.8, 1.7.1.7
   NADPH + 2 H+ + GMP -> NADP + NH3 + IMP  (cytosol)
   Genes: 1624__SBML_DOT.SBML_DOT__peg_._208

14. IMP:L-aspartate ligase (GDP-forming) (rxn00838_c), EC 6.3.4.4
   GTP + L-Aspartate + IMP -> Phosphate + GDP + 2 H+ + Adenylosuccinate  (cytosol)
   Genes: 1624__SBML_DOT.SBML_DOT__peg_._1314

15. N6-(1,2-dicarboxyethyl)AMP AMP-lyase (fumarate-forming) (rxn00800_c), EC 4.3.2.2
   Adenylosuccinate <-> AMP + Fumarate  (cytosol)
   Genes: 1624__SBML_DOT.SBML_DOT__peg_._1561 or 1624__SBML_DOT.SBML_DOT__peg_._1561

16. 1-(5'-Phosphoribosyl)-5-amino-4-(N-succinocarboxamide)-imidazole AMP-lyase (rxn03136_c), EC 4.3.2.2
   SAICAR <-> H+ + Fumarate + AICAR  (cytosol)
   Genes: 1624__SBML_DOT.SBML_DOT__peg_._1561 or 1624__SBML_DOT.SBML_DOT__peg_._1561

17. 10-Formyltetrahydrofolate:5'-phosphoribosyl-5-amino-4-imidazolecarboxamide formyltransferase (rxn03137_c), EC 2.1.2.3
   10-Formyltetrahydrofolate + AICAR <-> Tetrahydrofolate + FAICAR  (cytosol)
   Genes: 1624__SBML_DOT.SBML_DOT__peg_._1715 and 1624__SBML_DOT.SBML_DOT__peg_._1715

18. 10-Formyltetrahydrofolate:5'-phosphoribosylglycinamide formyltransferase (rxn03004_c), EC 2.1.2.2
   10-Formyltetrahydrofolate + GAR <-> H+ + Tetrahydrofolate + N-Formyl-GAR  (cytosol)
   Genes: 1624__SBML_DOT.SBML_DOT__peg_._1714 or 1624__SBML_DOT.SBML_DOT__peg_._1714

19. 5'-Phosphoribosylformylglycinamide:L-glutamine amido-ligase (ADP-forming) (rxn03084_c), EC 6.3.5.3
   H2O + ATP + L-Glutamine + N-Formyl-GAR -> ADP + Phosphate + L-Glutamate + H+ + 5'-Phosphoribosylformylglycinamidine  (cytosol)
   Genes: 1624__SBML_DOT.SBML_DOT__peg_._1709 and 1624__SBML_DOT.SBML_DOT__peg_._1710 and 1624__SBML_DOT.SBML_DOT__peg_._1711

20. 2-(Formamido)-N1-(5-phosphoribosyl)acetamidine cyclo-ligase (ADP-forming) (rxn02937_c), EC 6.3.3.1
   ATP + 5'-Phosphoribosylformylglycinamidine <-> ADP + Phosphate + H+ + AIR  (cytosol)
   Genes: 1624__SBML_DOT.SBML_DOT__peg_._1713 or 1624__SBML_DOT.SBML_DOT__peg_._1713

21. IMP 1,2-hydrolase (decyclizing) (rxn00832_c), EC 2.1.2.3, 3.5.4.10
   H2O + IMP <-> FAICAR  (cytosol)
   Genes: 1624__SBML_DOT.SBML_DOT__peg_._1715 and 1624__SBML_DOT.SBML_DOT__peg_._1715

22. IMP:NAD+ oxidoreductase (rxn00834_c), EC 1.1.1.205
   H2O + NAD + IMP <-> NADH + H+ + XMP  (cytosol)
   Genes: 1624__SBML_DOT.SBML_DOT__peg_._562

23. Xanthosine-5'-phosphate:ammonia ligase (AMP-forming) (rxn00916_c), EC 6.3.4.1, 6.3.5.2
   ATP + NH3 + XMP -> PPi + AMP + 3 H+ + GMP  (cytosol)

24. ATP:GMP phosphotransferase (rxn00239_c), EC 2.7.4.8
   ATP + H+ + GMP <-> ADP + GDP  (cytosol)
   Genes: 1624__SBML_DOT.SBML_DOT__peg_._1654 or 1624__SBML_DOT.SBML_DOT__peg_._1654

25. IMP:diphosphate phospho-D-ribosyltransferase (rxn00836_c), EC 2.4.2.8
   PRPP + HYXN -> PPi + H+ + IMP  (cytosol)
   Genes: 1624__SBML_DOT.SBML_DOT__peg_._424

26. XMP:pyrophosphate phosphoribosyltransferase (rxn01544_c), EC 2.4.2.22, 2.4.2.8
   PRPP + XAN -> PPi + H+ + XMP  (cytosol)
   Genes: 1624__SBML_DOT.SBML_DOT__peg_._424 or 1624__SBML_DOT.SBML_DOT__peg_._361

27. Adenine aminohydrolase (rxn00926_c), EC 3.5.4.2
   H2O + H+ + Adenine -> NH3 + HYXN  (cytosol)
   Genes: 1624__SBML_DOT.SBML_DOT__peg_._1973

28. AMP:diphosphate phospho-D-ribosyltransferase (rxn00139_c), EC 2.4.2.7, 2.4.2.8
   PRPP + Adenine -> PPi + AMP + H+  (cytosol)
   Genes: 1624__SBML_DOT.SBML_DOT__peg_._157

29. 5-phosphoribosylamine:diphosphate phospho-alpha-D-ribosyltransferase (glutamate-amidating) (rxn00790_c), EC 2.4.2.14
   H2O + L-Glutamine + PRPP -> PPi + L-Glutamate + H+ + 5-Phosphoribosylamine  (cytosol)
   Genes: 1624__SBML_DOT.SBML_DOT__peg_._1712

30. 5-Phospho-D-ribosylamine:glycine ligase (ADP-forming) (rxn02895_c), EC 6.3.4.13
   ATP + Glycine + 5-Phosphoribosylamine -> ADP + Phosphate + H+ + GAR  (cytosol)
   Genes: 1624__SBML_DOT.SBML_DOT__peg_._1716

31. ATP:GDP phosphotransferase (rxn00237_c), EC 2.7.4.6
   ATP + GDP <-> ADP + GTP  (cytosol)
   Genes: 1624__SBML_DOT.SBML_DOT__peg_._973

32. 1-(5-Phosphoribosyl)-5-amino-4-carboxyimidazole:L-aspartate ligase (ADP-forming) (rxn03147_c), EC 6.3.2.6
   ATP + L-Aspartate + 5'-Phosphoribosyl-4-carboxy-5-aminoimidazole -> ADP + Phosphate + H+ + SAICAR  (cytosol)
   Genes: 1624__SBML_DOT.SBML_DOT__peg_._1708 or 1624__SBML_DOT.SBML_DOT__peg_._1713

33. ATP:IDP phosphotransferase (rxn00515_c), EC 2.7.4.6
   ATP + IDP <-> ADP + ITP  (cytosol)
   Genes: 1624__SBML_DOT.SBML_DOT__peg_._973

34. ADPribose ribophosphohydrolase (rxn00775_c), EC 3.6.1.-, 3.6.1.13, 3.6.1.21
   H2O + ADPribose -> AMP + 2 H+ + ribose-5-phosphate  (cytosol)
   Genes: 1624__SBML_DOT.SBML_DOT__peg_._1902

35. ATP:deoxyadenosine 5'-phosphotransferase (rxn01508_c), EC 2.7.1.76
   ATP + Deoxyadenosine <-> ADP + H+ + dAMP  (cytosol)
   Genes: (1624__SBML_DOT.SBML_DOT__peg_._1384 or 1624__SBML_DOT.SBML_DOT__peg_._1558) and (1624__SBML_DOT.SBML_DOT__peg_._1384 or 1624__SBML_DOT.SBML_DOT__peg_._1558)

36. ATP:dAMP phosphotransferase (rxn01127_c), EC 2.7.4.11, 2.7.4.3
   ATP + H+ + dAMP <-> ADP + dADP  (cytosol)
   Genes: 1624__SBML_DOT.SBML_DOT__peg_._524

37. ATP:dADP phosphotransferase (rxn00839_c), EC 2.7.4.6
   ATP + dADP <-> ADP + dATP  (cytosol)
   Genes: 1624__SBML_DOT.SBML_DOT__peg_._973

38. 2'-Deoxyadenosine 5'-diphosphate:oxidized-thioredoxin 2'-oxidoreductase (rxn05231_c), EC 1.17.4.1
   ADP + trdrd -> H2O + dADP + trdox  (cytosol)
   Genes: 1624__SBML_DOT.SBML_DOT__peg_._283 and 1624__SBML_DOT.SBML_DOT__peg_._284 and 1624__SBML_DOT.SBML_DOT__peg_._285

39. ATP:GTP 3'-diphosphotransferase (rxn00303_c), EC 2.7.6.5
   ATP + GTP <-> AMP + 2 H+ + Guanosine 5'-triphosphate,3'-diphosphate  (cytosol)
   Genes: 1624__SBML_DOT.SBML_DOT__peg_._1866 or 1624__SBML_DOT.SBML_DOT__peg_._357

40. ATP:adenosine 5'-phosphotransferase (rxn00134_c), EC 2.7.1.20, 2.7.1.74
   ATP + Adenosine <-> ADP + AMP + H+  (cytosol)
   Genes: 1624__SBML_DOT.SBML_DOT__peg_._1534

41. 2'-Deoxyguanosine 5'-diphosphate:oxidized-thioredoxin 2'-oxidoreductase (rxn05233_c), EC 1.17.4.1
   GDP + trdrd -> H2O + dGDP + trdox  (cytosol)
   Genes: 1624__SBML_DOT.SBML_DOT__peg_._283 and 1624__SBML_DOT.SBML_DOT__peg_._284 and 1624__SBML_DOT.SBML_DOT__peg_._285

42. 5-Hydroxyisourate amidohydrolase (rxn04453_c), EC 3.5.2.17
   H2O + 5-Hydroxyisourate -> H+ + 5-Hydroxy-2-oxo-4-ureido-2,5-dihydro-1H-imidazole-5-carboxylate  (cytosol)
   Genes: 1624__SBML_DOT.SBML_DOT__peg_._1109

43. rxn04457 (rxn04457_c)
   5-Hydroxy-2-oxo-4-ureido-2,5-dihydro-1H-imidazole-5-carboxylate -> CO2 + (R)-Allantoin  (cytosol)

44. 2'-Deoxyadenosine 5'-triphosphate:oxydized-thioredoxin 2'-oxidoreductase (rxn05232_c), EC 1.17.4.2
   ATP + trdrd -> H2O + dATP + trdox  (cytosol)
   Genes: 1624__SBML_DOT.SBML_DOT__peg_._384